Cardiolipin Biosynthesis CL(i-14:0/a-13:0/a-21:0/a-25:0)[rac] (PW421523)

Organism: Mus musculus
Category: Metabolic
Propagated by homology from PW364307

Description:
Cardiolipin (CL) is an important component of the inner mitochondrial membrane where it constitutes about 20% of the total lipid composition. It is essential for the optimal function of numerous enzymes that are involved in mitochondrial energy metabolism (Wikipedia). Cardiolipin biosynthesis occurs mainly in the mitochondria, but there also exists an alternative synthesis route for CDP-diacylglycerol that takes place in the endoplasmic reticulum. This second route may supplement this pathway. All membrane-localized enzymes are coloured dark green in the image. First, dihydroxyacetone phosphate (or glycerone phosphate) from glycolysis is used by the cytosolic enzyme glycerol-3-phosphate dehydrogenase [NAD(+)] to synthesize sn-glycerol 3-phosphate. Second, the mitochondrial outer membrane enzyme glycerol-3-phosphate acyltransferase esterifies an acyl-group to the sn-1 position of sn-glycerol 3-phosphate to form 1-acyl-sn-glycerol 3-phosphate (lysophosphatidic acid or LPA). Third, the enzyme 1-acyl-sn-glycerol-3-phosphate acyltransferase converts LPA into phosphatidic acid (PA or 1,2-diacyl-sn-glycerol 3-phosphate) by esterifying an acyl-group to the sn-2 position of the glycerol backbone. PA is then transferred to the inner mitochondrial membrane to continue cardiolipin synthesis. Fourth, magnesium-dependent phosphatidate cytidylyltransferase catalyzes the conversion of PA into CDP-diacylglycerol. Fifth, CDP-diacylglycerol--glycerol-3-phosphate 3-phosphatidyltransferase synthesizes phosphatidylglycerophosphate (PGP). Sixth, phosphatidylglycerophosphatase and protein-tyrosine phosphatase dephosphorylates PGP to form phosphatidylglycerol (PG). Last, cardiolipin synthase catalyzes the synthesis of cardiolipin by transferring a phosphatidyl group from a second CDP-diacylglycerol to PG. It requires a divalent metal cation cofactor.

Reactions among these elements:
1. Dihydroxyacetone phosphate + NADH => Glycerol 3-phosphate + NAD; enzyme: Glycerol-3-phosphate dehydrogenase [NAD(+)], cytoplasmic (Gpd1)
2. Isotetradecanoyl-CoA + Glycerol 3-phosphate => Coenzyme A + LysoPA(i-14:0/0:0); enzyme: Glycerol-3-phosphate acyltransferase
3. LysoPA(i-14:0/0:0) + Anteisotridecanoyl-CoA => PA(i-14:0/a-13:0) + Coenzyme A; enzyme: 1-Acyl-sn-glycerol-3-phosphate acyltransferase epsilon
4. Cytidine triphosphate + PA(i-14:0/a-13:0) => Pyrophosphate + CDP-DG(i-14:0/a-13:0); enzyme: Phosphatidate cytidylyltransferase 2
5. CDP-DG(i-14:0/a-13:0) + Glycerol 3-phosphate => PGP(i-14:0/a-13:0) + Cytidine monophosphate; enzyme: CDP-diacylglycerol--glycerol-3-phosphate 3-phosphatidyltransferase, mitochondrial

Proteins:
Glycerol-3-phosphate dehydrogenase [NAD(+)], cytoplasmic (Gpd1, P13707); Glycerol-3-phosphate dehydrogenase [NAD(+)], cytoplasmic (Gpd1, Q5DTS5); 1-Acyl-sn-glycerol-3-phosphate acyltransferase epsilon (Agpat5, Q9D1E8); 1-acyl-sn-glycerol-3-phosphate acyltransferase epsilon (Agpat5, Q8CGN6); Phosphatidate cytidylyltransferase 2 (Cds2, Q99L43); Phosphatidate cytidylyltransferase 2 (Cds2, Q6NSU1); CDP-diacylglycerol--glycerol-3-phosphate 3-phosphatidyltransferase, mitochondrial (Pgs1, Q8BHF7); CDP-diacylglycerol--glycerol-3-phosphate 3-phosphatidyltransferase, mitochondrial (Pgs1, Q8R4R7); Phosphatidylglycerophosphatase and protein-tyrosine phosphatase 1 (Ptpmt1, Q66GT5); Phosphatidylglycerophosphatase and protein-tyrosine phosphatase 1 (Ptpmt1, Q9D622); Glycerol-3-phosphate acyltransferase; Cardiolipin synthase

Genes in the diagram:
Gpam, Crls1

Metabolites:
Anteisotridecanoyl-CoA; CDP-DG(a-21:0/a-25:0); CDP-DG(i-14:0/a-13:0); Coenzyme A; Cytidine monophosphate; Cytidine triphosphate; Dihydroxyacetone phosphate; Glycerol 3-phosphate; Hydrogen Ion; Isotetradecanoyl-CoA; LysoPA(i-14:0/0:0); NAD; NADH; PA(i-14:0/a-13:0); PG(16:0/16:0); PGP(i-14:0/a-13:0); Phosphate; Pyrophosphate; Water